One subsystem of No description (dengxiao01/model_contorl), a genome-scale metabolic model of Rhodopirellula baltica SH 1: 23 reactions and 22 genes.
The model file names no subsystems; reactions are grouped by the subsystem or pathway that their identifiers have in BiGG, VMH, KEGG or MetaCyc, so a group may be only a fragment of its pathway.

1. mnxr102169, EC 2.6.1.52
   (R)-3-hydroxy-2-oxo-4-phosphooxybutanoate + L-glutamate ⇌ 2-oxoglutarate + 4-(phosphooxy)-L-threonine  (generic compartment 1)
   Genes: serC;RB6246

2. mnxr102438, EC 1.4.3.5
   pyridoxal 5'-phosphate + H2O2 ⇌ pyridoxine 5'-phosphate + O2  (generic compartment 1)
   Genes: pdxH;RB10006

3. mnxr103050, EC 2.7.1.33
   H(+) + ADP + (R)-4'-phosphopantothenate ⇌ ATP + (R)-pantothenate  (generic compartment 1)
   Genes: coaX;RB2632

4. mnxr102345, EC 6.3.2.1
   diphosphate + H(+) + AMP + (R)-pantothenate ⇌ beta-alanine + ATP + (R)-pantoate  (generic compartment 1)
   Genes: panC;RB3735

5. mnxr96077, EC 4.1.1.11, 4.1.1.15
   L-aspartate + H(+) ⇌ CO2 + beta-alanine  (generic compartment 1)
   Genes: panD;RB6090

6. mnxr103400, EC 2.5.1.72
   H(+) + quinolinate + phosphate + 2 H2O ⇌ iminosuccinate + dihydroxyacetone phosphate  (generic compartment 1)
   Genes: nadA;RB7425

7. mnxr104907, EC 2.7.4.16, 2.7.4.9
   thiamine diphosphate + ADP ⇌ ATP + thiamine phosphate  (generic compartment 1)
   Genes: thiL;RB6809

8. mnxr188922, EC 2.5.1.3
   4-amino-2-methyl-5-(diphosphooxymethyl)pyrimidine + H(+) + 4-methyl-5-(2-phosphooxyethyl)-thiazole ⇌ diphosphate + thiamine phosphate  (generic compartment 1)
   Genes: thiE;RB6331

9. mnxr153163, EC 2.7.1.148
   4-CDP-2-C-methyl-D-erythritol 2-phosphate + H(+) + ADP ⇌ ATP + 4-CDP-2-C-methyl-D-erythritol  (generic compartment 1)
   Genes: ispE;RB10537

10. mnxr153413, EC 1.1.1.267
   H(+) + 1-deoxy-D-xylulose 5-phosphate + NADPH ⇌ NADP(+) + 2-C-methyl-D-erythritol 4-phosphate  (generic compartment 1)
   Genes: dxr;RB5568

11. mnxr101882, EC 2.7.1.23
   H(+) + ADP + NADP(+) ⇌ ATP + NAD(+)  (generic compartment 1)
   Genes: nadK;RB2142

12. mnxr183202, EC 1.7.1.13
   7-aminomethyl-7-carbaguanine + 2 NADP(+) ⇌ 3 H(+) + 7-cyano-7-deazaguanine + 2 NADPH  (generic compartment 1)
   Genes: queF;RB2642

13. mnxr173887, EC 6.3.4.20
   H(+) + ADP + 7-cyano-7-deazaguanine + phosphate + H2O ⇌ ATP + NH4(+) + 7-carboxy-7-deazaguanine  (generic compartment 1)
   Genes: queC;RB8329

14. mnxr100658, EC 2.5.1.61, 4.3.1.8
   hydroxymethylbilane + 4 NH4(+) ⇌ 4 porphobilinogen + H2O  (generic compartment 1)
   Genes: hemC;RB6828

15. mnxr103355, EC 1.4.3.5
   pyridoxal 5'-phosphate + NH4(+) + H2O2 ⇌ pyridoxamine 5'-phosphate + O2 + H2O  (generic compartment 1)
   Genes: pdxH;RB10006

16. mnxr183276, EC 4.3.99.3
   H(+) + 6-carboxy-5,6,7,8-tetrahydropterin ⇌ NH4(+) + 7-carboxy-7-deazaguanine  (generic compartment 1)
   Genes: queE;RB2645

17. mnxr188445, EC 2.1.2.11
   (6R)-5,10-methylene-5,6,7,8-tetrahydrofolate + 3-methyl-2-oxobutanoate + H2O ⇌ (6S)-5,6,7,8-tetrahydrofolate + 2-dehydropantoate  (generic compartment 1)
   Genes: panB;RB9090

18. mnxr189646, EC 3.5.4.16
   GTP + H2O ⇌ H(+) + 7,8-dihydroneopterin 3'-triphosphate + formate  (generic compartment 1)
   Genes: folE;RB11853

19. mnxr190944, EC 2.7.1.24
   3'-dephospho-CoA + ATP ⇌ H(+) + ADP + CoA  (generic compartment 1)
   Genes: coaE;RB6607

20. mnxr97180, EC 6.3.3.3
   (4R,5S)-dethiobiotin + 3 H(+) + ADP + phosphate ⇌ (7R,8S)-7,8-diammoniononanoate + CO2 + ATP  (generic compartment 1)
   Genes: bioD;RB5694

21. mnxr99471, EC 4.99.1.1
   protoporphyrin IX + Fe(2+) ⇌ 2 H(+) + heme b  (generic compartment 1)
   Genes: hemH;RB8233

22. mnxr115959, EC 2.5.1.-, 2.5.1.141
   (2E,6E)-farnesyl diphosphate + heme b + H2O ⇌ Fe(II)-heme o + diphosphate  (generic compartment 1)
   Genes: ctaB;RB11931

23. mnxr99850, EC 5.4.3.8
   (S)-4-amino-5-oxopentanoate ⇌ 5-aminolevulinate  (generic compartment 1)
   Genes: hemL;RB6831

Subsystem: Cofactor and Prosthetic Group Biosynthesis